1208 (emmaatlls/git_repository_emma): Glyoxylate Metabolism
Organism: an organism or community that the file does not name
5 reactions and 9 genes.
The model file names no subsystems; reactions are grouped by the subsystem or pathway that their identifiers have in BiGG, VMH, KEGG or MetaCyc, so a group may be only a fragment of its pathway.

- L 4 Hydroxyglutamate semialdehyde + H2O + NAD+ <=> L erythro 4 Hydroxyglutamate + 2 H+ + NADH in the cytosol. 4HGLSD (EC 1.2.1.88), encoded by GJPKOK_00375. Rhea 31243, 31244; KEGG R05051; MetaNetX MNXR95015.
- 2 Glyoxylate + H+ => 2-Hydroxy-3-oxopropanoate + CO2 in the cytosol. Glyoxalate carboligase (EC 4.1.1.47), encoded by GJPKOK_00544 or GJPKOK_03111. Rhea 10136, 10137; KEGG R00013; MetaNetX MNXR100303.
- ATP + (R)-Glycerate => 3-Phospho-D-glycerate + ADP + H+ in the cytosol. Glycerate kinase (EC 2.7.1.31), encoded by GJPKOK_00543 or GJPKOK_01057 or GJPKOK_03949. Rhea 23516, 23517; KEGG R01514; MetaNetX MNXR100328.
- Glyoxylate + H+ + NADH => Glycolate + NAD+ in the cytosol. Glycolate dehydrogenase (NAD) (EC 1.1.1.26, 1.1.1.29, 1.1.1.79), encoded by GJPKOK_03216 or GJPKOK_03554. Rhea 18229, 18230; KEGG R00717; MetaNetX MNXR100331.
- Glyoxylate + H+ + NADPH => Glycolate + NADP+ in the cytosol. Glycolate dehydrogenase (NADP) (EC 1.1.1.79), encoded by GJPKOK_03207 or GJPKOK_03216 or GJPKOK_03554. Rhea 10992, 10993; KEGG R00465; MetaNetX MNXR100332.

Genes: GJPKOK_00375, GJPKOK_00544, GJPKOK_03111, GJPKOK_00543, GJPKOK_01057, GJPKOK_03949, GJPKOK_03216, GJPKOK_03554, GJPKOK_03207